model (SysBioChalmers/EnzymeConstrained_humanModels): Transport reactions (part 10 of 10)
Organism: Homo sapiens
1850 reactions and 357 genes.

1743. Transport of 1-Arachidonoyl-Glycero-3-Phosphocholine (PCHOLAR_HSABCt), EC 3.6.3.44, 3.6.3.1
   ATP [cytosol] + H2O [cytosol] + 1-Arachidonoyl-Glycero-3-Phosphocholine [cytosol] → ADP [cytosol] + H+ [cytosol] + Pi [cytosol] + 1-Arachidonoyl-Glycero-3-Phosphocholine [extracellular]
   Genes: ATP8B1 or ATP8B2 or ABCA1
   Evidence: PMID 9070263, 11355874, 25947375

1744. Transport of 1-Arachidonoyl-Glycero-3-Phosphocholine, Vescicular (PCHOLAR_HSt1e)
   1-Arachidonoyl-Glycero-3-Phosphocholine [extracellular] → 1-Arachidonoyl-Glycero-3-Phosphocholine [cytosol]
   Evidence: PMID 10856719

1745. Transport of 1-Docosahexaenoylglycerophosphocholine (PCHOLDOC_HSABCt), EC 3.6.3.44, 3.6.3.1
   ATP [cytosol] + H2O [cytosol] + 1-Docosahexaenoylglycerophosphocholine [cytosol] → ADP [cytosol] + H+ [cytosol] + Pi [cytosol] + 1-Docosahexaenoylglycerophosphocholine [extracellular]
   Genes: ATP8B1 or ATP8B2 or ABCA1
   Evidence: PMID 9070263, 11355874, 25947375

1746. Transport of 1-Docosahexaenoylglycerophosphocholine, Vescicular (PCHOLDOC_HSt1e)
   1-Docosahexaenoylglycerophosphocholine [extracellular] → 1-Docosahexaenoylglycerophosphocholine [cytosol]
   Evidence: PMID 10856719

1747. Transport of 1-Eicosadienoylglycerophosphocholine (Delta 11, 14) (PCHOLEIC_HSABCt), EC 3.6.3.44, 3.6.3.1
   ATP [cytosol] + H2O [cytosol] + 1-Eicosadienoylglycerophosphocholine (Delta 11,14) [cytosol] → ADP [cytosol] + H+ [cytosol] + Pi [cytosol] + 1-Eicosadienoylglycerophosphocholine (Delta 11,14) [extracellular]
   Genes: ATP8B1 or ATP8B2 or ABCA1
   Evidence: PMID 9070263, 11355874, 25947375

1748. Transport of 1-Eicosadienoylglycerophosphocholine (Delta 11, 14), Vescicular (PCHOLEIC_HSt1e)
   1-Eicosadienoylglycerophosphocholine (Delta 11,14) [extracellular] → 1-Eicosadienoylglycerophosphocholine (Delta 11,14) [cytosol]
   Evidence: PMID 10856719

1749. Transport of 1-Eicosatrienoylglycerophosphocholine (Delta 11, 14, 17) (PCHOLET_HSABCt), EC 3.6.3.44, 3.6.3.1
   ATP [cytosol] + H2O [cytosol] + 1-Eicosatrienoylglycerophosphocholine (Delta 11, 14, 17) [cytosol] → ADP [cytosol] + H+ [cytosol] + Pi [cytosol] + 1-Eicosatrienoylglycerophosphocholine (Delta 11, 14, 17) [extracellular]
   Genes: ATP8B1 or ATP8B2 or ABCA1
   Evidence: PMID 9070263, 11355874, 25947375

1750. Transport of 1-Eicosatrienoylglycerophosphocholine (Delta 11, 14, 17), Vescicular (PCHOLET_HSt1e)
   1-Eicosatrienoylglycerophosphocholine (Delta 11, 14, 17) [extracellular] → 1-Eicosatrienoylglycerophosphocholine (Delta 11, 14, 17) [cytosol]
   Evidence: PMID 10856719

1751. Transport of 1-Heptadecanoylglycerophosphocholine (PCHOLHEP_HSABCt), EC 3.6.3.44, 3.6.3.1
   ATP [cytosol] + H2O [cytosol] + 1-Heptadecanoylglycerophosphocholine [cytosol] → ADP [cytosol] + H+ [cytosol] + Pi [cytosol] + 1-Heptadecanoylglycerophosphocholine [extracellular]
   Genes: ATP8B1 or ATP8B2 or ABCA1
   Evidence: PMID 9070263, 11355874, 25947375

1752. Transport of 1-Heptadecanoylglycerophosphocholine, Vescicular (PCHOLHEP_HSt1e)
   1-Heptadecanoylglycerophosphocholine [extracellular] → 1-Heptadecanoylglycerophosphocholine [cytosol]
   Evidence: PMID 10856719

1753. Transport of 1-Linoleoylglycerophosphocholine (Delta 9, 12) (PCHOLLINL_HSABCt), EC 3.6.3.44, 3.6.3.1
   ATP [cytosol] + H2O [cytosol] + 1-Linoleoylglycerophosphocholine (Delta 9,12) [cytosol] → ADP [cytosol] + H+ [cytosol] + Pi [cytosol] + 1-Linoleoylglycerophosphocholine (Delta 9,12) [extracellular]
   Genes: ATP8B1 or ATP8B2 or ABCA1
   Evidence: PMID 9070263, 11355874, 25947375

1754. Transport of 1-Linoleoylglycerophosphocholine (Delta 9, 12), Vescicular (PCHOLLINL_HSt1e), EC 3.6.3.44, 3.6.3.1
   1-Linoleoylglycerophosphocholine (Delta 9,12) [extracellular] → 1-Linoleoylglycerophosphocholine (Delta 9,12) [cytosol]
   Evidence: PMID 10856719

1755. Transport of 1-Myristoylglycerophosphocholine (PCHOLMYR_HsABCt), EC 3.6.3.44, 3.6.3.1
   ATP [cytosol] + H2O [cytosol] + 1-Myristoylglycerophosphocholine [cytosol] → ADP [cytosol] + H+ [cytosol] + Pi [cytosol] + 1-Myristoylglycerophosphocholine [extracellular]
   Genes: ATP8B1 or ATP8B2 or ABCA1
   Evidence: PMID 9070263, 11355874, 25947375

1756. Transport of 1-Myristoylglycerophosphocholine, Vescicular (PCHOLMYR_Hst1e)
   1-Myristoylglycerophosphocholine [extracellular] → 1-Myristoylglycerophosphocholine [cytosol]
   Evidence: PMID 10856719

1757. Transport of 1-Pentadecanoylglycerophosphocholine, Sn1-Lpc (15:0) (PCHOLN15_HSABCt), EC 3.6.3.44, 3.6.3.1
   ATP [cytosol] + H2O [cytosol] + 1-Pentadecanoylglycerophosphocholine, Sn1-Lpc (15:0) [cytosol] → ADP [cytosol] + H+ [cytosol] + Pi [cytosol] + 1-Pentadecanoylglycerophosphocholine, Sn1-Lpc (15:0) [extracellular]
   Genes: ATP8B1 or ATP8B2 or ABCA1
   Evidence: PMID 9070263, 11355874, 25947375

1758. Transport of 1-Pentadecanoylglycerophosphocholine, Sn1-Lpc (15:0), Vescicular (PCHOLN15_HSt1e)
   1-Pentadecanoylglycerophosphocholine, Sn1-Lpc (15:0) [extracellular] → 1-Pentadecanoylglycerophosphocholine, Sn1-Lpc (15:0) [cytosol]
   Evidence: PMID 10856719

1759. Transport of 1-Octadeca-Trienoylglycerophosphocholine, Sn1-Lpc (18:3, Delta 9, 12, 15) (PCHOLN183_HSABCt), EC 3.6.3.44, 3.6.3.1
   ATP [cytosol] + H2O [cytosol] + 1-Octadeca-Trienoylglycerophosphocholine, Sn1-Lpc (18:3, Delta 9, 12, 15) [cytosol] → ADP [cytosol] + H+ [cytosol] + Pi [cytosol] + 1-Octadeca-Trienoylglycerophosphocholine, Sn1-Lpc (18:3, Delta 9, 12, 15) [extracellular]
   Genes: ATP8B1 or ATP8B2 or ABCA1
   Evidence: PMID 9070263, 11355874, 25947375

1760. Transport of 1-Octadeca-Trienoylglycerophosphocholine, Sn1-Lpc (18:3, Delta 9, 12, 15), Vescicular (PCHOLN183_HSt1e)
   1-Octadeca-Trienoylglycerophosphocholine, Sn1-Lpc (18:3, Delta 9, 12, 15) [extracellular] → 1-Octadeca-Trienoylglycerophosphocholine, Sn1-Lpc (18:3, Delta 9, 12, 15) [cytosol]
   Evidence: PMID 10856719

1761. Transport of 1-Octadeca-Trienoylglycerophosphocholine, Sn1-Lpc (18:3, Delta 6, 9, 12) (PCHOLN1836_HSABCt), EC 3.6.3.44, 3.6.3.1
   ATP [cytosol] + H2O [cytosol] + 1-Octadeca-Trienoylglycerophosphocholine, Sn1-Lpc (18:3, Delta 6, 9, 12) [cytosol] → ADP [cytosol] + H+ [cytosol] + Pi [cytosol] + 1-Octadeca-Trienoylglycerophosphocholine, Sn1-Lpc (18:3, Delta 6, 9, 12) [extracellular]
   Genes: ATP8B1 or ATP8B2 or ABCA1
   Evidence: PMID 9070263, 11355874, 25947375

1762. Transport of 1-Octadeca-Trienoylglycerophosphocholine, Sn1-Lpc (18:3, Delta 6, 9, 12), Vescicular (PCHOLN1836_HSt1e)
   1-Octadeca-Trienoylglycerophosphocholine, Sn1-Lpc (18:3, Delta 6, 9, 12) [extracellular] → 1-Octadeca-Trienoylglycerophosphocholine, Sn1-Lpc (18:3, Delta 6, 9, 12) [cytosol]
   Evidence: PMID 10856719

1763. Transport of 1-NoNADecanoylglycerophosphocholine, Sn1-Lpc (19:0) (PCHOLN19_HSABCt), EC 3.6.3.44, 3.6.3.1
   ATP [cytosol] + H2O [cytosol] + 1-Nonadecanoylglycerophosphocholine, Sn1-Lpc (19:0) [cytosol] → ADP [cytosol] + H+ [cytosol] + Pi [cytosol] + 1-Nonadecanoylglycerophosphocholine, Sn1-Lpc (19:0) [extracellular]
   Genes: ATP8B1 or ATP8B2 or ABCA1
   Evidence: PMID 9070263, 11355874, 25947375

1764. Transport of 1-NoNADecanoylglycerophosphocholine, Sn1-Lpc (19:0), Vescicular (PCHOLN19_HSt1e), EC 3.6.3.44, 3.6.3.1
   1-Nonadecanoylglycerophosphocholine, Sn1-Lpc (19:0) [extracellular] → 1-Nonadecanoylglycerophosphocholine, Sn1-Lpc (19:0) [cytosol]
   Evidence: PMID 10856719

1765. Transport of 1-Eicosenoylglycerophosphocholine (Delta 11) , Sn1-Lpc (20:1) (PCHOLN201_HSABCt), EC 3.6.3.44, 3.6.3.1
   ATP [cytosol] + H2O [cytosol] + 1-Eicosenoylglycerophosphocholine (Delta 11) ,Sn1-Lpc (20:1) [cytosol] → ADP [cytosol] + H+ [cytosol] + Pi [cytosol] + 1-Eicosenoylglycerophosphocholine (Delta 11) ,Sn1-Lpc (20:1) [extracellular]
   Genes: ATP8B1 or ATP8B2 or ABCA1
   Evidence: PMID 9070263, 11355874, 25947375

1766. Transport of 1-Eicosenoylglycerophosphocholine (Delta 11) , Sn1-Lpc (20:1), Vescicular (PCHOLN201_HSt1e), EC 3.6.3.44, 3.6.3.1
   1-Eicosenoylglycerophosphocholine (Delta 11) ,Sn1-Lpc (20:1) [extracellular] → 1-Eicosenoylglycerophosphocholine (Delta 11) ,Sn1-Lpc (20:1) [cytosol]
   Evidence: PMID 10856719

1767. Transport of 1-Dihomo-Linolenoylglycerophosphocholine (20:3, Delta 8, 11, 14), Lysopc A C20:3 (PCHOLN203_HSABCt), EC 3.6.3.44, 3.6.3.1
   ATP [cytosol] + H2O [cytosol] + 1-Dihomo-Linolenoylglycerophosphocholine (20:3, Delta 8, 11, 14), Lysopc A C20:3 [cytosol] → ADP [cytosol] + H+ [cytosol] + Pi [cytosol] + 1-Dihomo-Linolenoylglycerophosphocholine (20:3, Delta 8, 11, 14), Lysopc A C20:3 [extracellular]
   Genes: ATP8B1 or ATP8B2 or ABCA1
   Evidence: PMID 9070263, 11355874, 25947375

1768. Transport of 1-Dihomo-Linolenoylglycerophosphocholine (20:3, Delta 8, 11, 14), Lysopc A C20:3, Vescicular (PCHOLN203_HSt1e), EC 3.6.3.44, 3.6.3.1
   1-Dihomo-Linolenoylglycerophosphocholine (20:3, Delta 8, 11, 14), Lysopc A C20:3 [extracellular] → 1-Dihomo-Linolenoylglycerophosphocholine (20:3, Delta 8, 11, 14), Lysopc A C20:3 [cytosol]
   Evidence: PMID 10856719

1769. Transport of 1-Eicosatetraenoylglycerophosphocholine (Delta 8, 11, 14, 17), Sn1-Lpc (20:4) (PCHOLN204_HSABCt), EC 3.6.3.44, 3.6.3.1
   ATP [cytosol] + H2O [cytosol] + 1-Eicosatetraenoylglycerophosphocholine (Delta 8, 11, 14, 17), Sn1-Lpc (20:4) [cytosol] → ADP [cytosol] + H+ [cytosol] + Pi [cytosol] + 1-Eicosatetraenoylglycerophosphocholine (Delta 8, 11, 14, 17), Sn1-Lpc (20:4) [extracellular]
   Genes: ATP8B1 or ATP8B2 or ABCA1
   Evidence: PMID 9070263, 11355874, 25947375

1770. Transport of 1-Eicosatetraenoylglycerophosphocholine (Delta 8, 11, 14, 17), Sn1-Lpc (20:4), Vescicular (PCHOLN204_HSt1e), EC 3.6.3.44, 3.6.3.1
   1-Eicosatetraenoylglycerophosphocholine (Delta 8, 11, 14, 17), Sn1-Lpc (20:4) [extracellular] → 1-Eicosatetraenoylglycerophosphocholine (Delta 8, 11, 14, 17), Sn1-Lpc (20:4) [cytosol]
   Evidence: PMID 10856719

1771. Transport of 1-Eicosapentenoylglycerophosphocholine (Delta 5, 8, 11, 14, 17), Sn1-Lpc (20:5) (PCHOLN205_HSABCt), EC 3.6.3.44, 3.6.3.1
   ATP [cytosol] + H2O [cytosol] + 1-Eicosapentenoylglycerophosphocholine (Delta 5, 8, 11, 14, 17), Sn1-Lpc (20:5) [cytosol] → ADP [cytosol] + H+ [cytosol] + Pi [cytosol] + 1-Eicosapentenoylglycerophosphocholine (Delta 5, 8, 11, 14, 17), Sn1-Lpc (20:5) [extracellular]
   Genes: ATP8B1 or ATP8B2 or ABCA1
   Evidence: PMID 9070263, 11355874, 25947375

1772. Transport of 1-Eicosapentenoylglycerophosphocholine (Delta 5, 8, 11, 14, 17), Sn1-Lpc (20:5), Vescicular (PCHOLN205_HSt1e), EC 3.6.3.44, 3.6.3.1
   1-Eicosapentenoylglycerophosphocholine (Delta 5, 8, 11, 14, 17), Sn1-Lpc (20:5) [extracellular] → 1-Eicosapentenoylglycerophosphocholine (Delta 5, 8, 11, 14, 17), Sn1-Lpc (20:5) [cytosol]
   Evidence: PMID 10856719

1773. Transport of 1-Docosatetraenoylglycerophosphocholine (Delta 7, 10, 13, 16), Sn1-Lpc (22:4) (PCHOLN224_HSABCt), EC 3.6.3.44, 3.6.3.1
   ATP [cytosol] + H2O [cytosol] + 1-Docosatetraenoylglycerophosphocholine (Delta 7, 10, 13, 16), Sn1-Lpc (22:4) [cytosol] → ADP [cytosol] + H+ [cytosol] + Pi [cytosol] + 1-Docosatetraenoylglycerophosphocholine (Delta 7, 10, 13, 16), Sn1-Lpc (22:4) [extracellular]
   Genes: ATP8B1 or ATP8B2 or ABCA1
   Evidence: PMID 9070263, 11355874, 25947375

1774. Transport of 1-Docosatetraenoylglycerophosphocholine (Delta 7, 10, 13, 16), Sn1-Lpc (22:4), Vescicular (PCHOLN224_HSt1e), EC 3.6.3.44, 3.6.3.1
   1-Docosatetraenoylglycerophosphocholine (Delta 7, 10, 13, 16), Sn1-Lpc (22:4) [extracellular] → 1-Docosatetraenoylglycerophosphocholine (Delta 7, 10, 13, 16), Sn1-Lpc (22:4) [cytosol]
   Evidence: PMID 10856719

1775. Transport of 1-Docosapentenoylglycerophosphocholine (Delta 7, 10, 13, 16, 19), Sn1-Lpc (22:5)-W3 (PCHOLN225_HSABCt), EC 3.6.3.44, 3.6.3.1
   ATP [cytosol] + H2O [cytosol] + 1-Docosapentenoylglycerophosphocholine (Delta 7, 10, 13, 16, 19), Sn1-Lpc (22:5)-W3 [cytosol] → ADP [cytosol] + H+ [cytosol] + Pi [cytosol] + 1-Docosapentenoylglycerophosphocholine (Delta 7, 10, 13, 16, 19), Sn1-Lpc (22:5)-W3 [extracellular]
   Genes: ATP8B1 or ATP8B2 or ABCA1
   Evidence: PMID 9070263, 11355874, 25947375

1776. Transport of 1-Docosapentenoylglycerophosphocholine (Delta 7, 10, 13, 16, 19), Sn1-Lpc (22:5)-W3, Vescicular (PCHOLN225_HSt1e), EC 3.6.3.44, 3.6.3.1
   1-Docosapentenoylglycerophosphocholine (Delta 7, 10, 13, 16, 19), Sn1-Lpc (22:5)-W3 [extracellular] → 1-Docosapentenoylglycerophosphocholine (Delta 7, 10, 13, 16, 19), Sn1-Lpc (22:5)-W3 [cytosol]
   Evidence: PMID 10856719

1777. Transport of 1-Docosapentenoylglycerophosphocholine (Delta 4, 7, 10, 13, 16), Sn1-Lpc (22:5)-W6 (PCHOLN2254_HSABCt), EC 3.6.3.44, 3.6.3.1
   ATP [cytosol] + H2O [cytosol] + 1-Docosapentenoylglycerophosphocholine (Delta 4, 7, 10, 13, 16), Sn1-Lpc (22:5)-W6 [cytosol] → ADP [cytosol] + H+ [cytosol] + Pi [cytosol] + 1-Docosapentenoylglycerophosphocholine (Delta 4, 7, 10, 13, 16), Sn1-Lpc (22:5)-W6 [extracellular]
   Genes: ATP8B1 or ATP8B2 or ABCA1
   Evidence: PMID 9070263, 11355874, 25947375

1778. Transport of 1-Docosapentenoylglycerophosphocholine (Delta 4, 7, 10, 13, 16), Sn1-Lpc (22:5)-W6, Vescicular (PCHOLN2254_HSt1e), EC 3.6.3.44, 3.6.3.1
   1-Docosapentenoylglycerophosphocholine (Delta 4, 7, 10, 13, 16), Sn1-Lpc (22:5)-W6 [extracellular] → 1-Docosapentenoylglycerophosphocholine (Delta 4, 7, 10, 13, 16), Sn1-Lpc (22:5)-W6 [cytosol]
   Evidence: PMID 10856719

1779. Transport of 1-Lignocericylglycerophosphocholine (24:0), Lysopc A C24 (PCHOLN264_HSABCt), EC 3.6.3.44, 3.6.3.1
   ATP [cytosol] + H2O [cytosol] + 1-Lignocericylglycerophosphocholine (24:0), Lysopc A C24 [cytosol] → ADP [cytosol] + H+ [cytosol] + Pi [cytosol] + 1-Lignocericylglycerophosphocholine (24:0), Lysopc A C24 [extracellular]
   Genes: ATP8B1 or ATP8B2 or ABCA1
   Evidence: PMID 9070263, 11355874, 25947375

1780. Transport of 1-Lignocericylglycerophosphocholine (24:0), Lysopc A C24, Vescicular (PCHOLN264_HSt1e), EC 3.6.3.44, 3.6.3.1
   1-Lignocericylglycerophosphocholine (24:0), Lysopc A C24 [extracellular] → 1-Lignocericylglycerophosphocholine (24:0), Lysopc A C24 [cytosol]
   Evidence: PMID 10856719

1781. Transport of 1-Oleoylglycerophosphocholine (Delta 9) (PCHOLOLE_HSABCt), EC 3.6.3.44, 3.6.3.1
   ATP [cytosol] + H2O [cytosol] + 1-Oleoylglycerophosphocholine (Delta 9) [cytosol] → ADP [cytosol] + H+ [cytosol] + Pi [cytosol] + 1-Oleoylglycerophosphocholine (Delta 9) [extracellular]
   Genes: ATP8B1 or ATP8B2 or ABCA1
   Evidence: PMID 9070263, 11355874, 25947375

1782. Transport of 1-Oleoylglycerophosphocholine (Delta 9), Vescicular (PCHOLOLE_HSt1e), EC 3.6.3.44, 3.6.3.1
   1-Oleoylglycerophosphocholine (Delta 9) [extracellular] → 1-Oleoylglycerophosphocholine (Delta 9) [cytosol]
   Evidence: PMID 10856719

1783. Transport of 1-Palmitoleoylglycerophosphocholine (Delta 9) (PCHOLPALME-HSABCt), EC 3.6.3.44, 3.6.3.1
   ATP [cytosol] + H2O [cytosol] + 1-Palmitoleoylglycerophosphocholine (Delta 9) [cytosol] → ADP [cytosol] + H+ [cytosol] + Pi [cytosol] + 1-Palmitoleoylglycerophosphocholine (Delta 9) [extracellular]
   Genes: ATP8B1 or ATP8B2 or ABCA1
   Evidence: PMID 9070263, 11355874, 25947375

1784. Transport of 1-Palmitoleoylglycerophosphocholine (Delta 9), Vescicular (PCHOLPALME-HSt1e), EC 3.6.3.44, 3.6.3.1
   1-Palmitoleoylglycerophosphocholine (Delta 9) [extracellular] → 1-Palmitoleoylglycerophosphocholine (Delta 9) [cytosol]
   Evidence: PMID 10856719

1785. Transport of 1-Stearoylglycerophosphocholine (PCHOLSTE_HSABCt), EC 3.6.3.44, 3.6.3.1
   ATP [cytosol] + H2O [cytosol] + 1-Stearoylglycerophosphocholine [cytosol] → ADP [cytosol] + H+ [cytosol] + Pi [cytosol] + 1-Stearoylglycerophosphocholine [extracellular]
   Genes: ATP8B1 or ATP8B2 or ABCA1
   Evidence: PMID 9070263, 11355874, 25947375

1786. Transport of 1-Stearoylglycerophosphocholine, Vescicular (PCHOLSTE_HSt1e), EC 3.6.3.44, 3.6.3.1
   1-Stearoylglycerophosphocholine [extracellular] → 1-Stearoylglycerophosphocholine [cytosol]
   Evidence: PMID 10856719

1787. Transport of 1-Didecanoylglycerophosphoethanolamine (C12:0 Pe) (PE12_HSABCt), EC 3.6.3.1
   ATP [cytosol] + H2O [cytosol] + 1-Didecanoylglycerophosphoethanolamine (C12:0 Pe) [cytosol] → ADP [cytosol] + H+ [cytosol] + Pi [cytosol] + 1-Didecanoylglycerophosphoethanolamine (C12:0 Pe) [extracellular]
   Genes: ATP11A or ATP11C
   Evidence: PMID 25947375

1788. Transport of 1-Didecanoylglycerophosphoethanolamine (C12:0 Pe), Vescicular (PE12_HSt1e), EC 3.6.3.44, 3.6.3.1
   1-Didecanoylglycerophosphoethanolamine (C12:0 Pe) [extracellular] → 1-Didecanoylglycerophosphoethanolamine (C12:0 Pe) [cytosol]
   Evidence: PMID 10856719

1789. Transport of 1-Tridecanoylglycerophosphoethanolamine (C13:0 Pe) (Pe13_HSABCt), EC 3.6.3.1
   ATP [cytosol] + H2O [cytosol] + 1-Tridecanoylglycerophosphoethanolamine (C13:0 Pe) [cytosol] → ADP [cytosol] + H+ [cytosol] + Pi [cytosol] + 1-Tridecanoylglycerophosphoethanolamine (C13:0 Pe) [extracellular]
   Genes: ATP11A or ATP11C
   Evidence: PMID 25947375

1790. Transport of 1-Tridecanoylglycerophosphoethanolamine (C13:0 Pe), Vescicular (Pe13_HSt1e), EC 3.6.3.44, 3.6.3.1
   1-Tridecanoylglycerophosphoethanolamine (C13:0 Pe) [extracellular] → 1-Tridecanoylglycerophosphoethanolamine (C13:0 Pe) [cytosol]
   Evidence: PMID 10856719

1791. Transport of 1-Myristoylglycerophosphoethanolamine (C14:0 Pe) (PE14_HSABCt), EC 3.6.3.1
   ATP [cytosol] + H2O [cytosol] + 1-Myristoylglycerophosphoethanolamine (C14:0 Pe) [cytosol] → ADP [cytosol] + H+ [cytosol] + Pi [cytosol] + 1-Myristoylglycerophosphoethanolamine (C14:0 Pe) [extracellular]
   Genes: ATP11A or ATP11C
   Evidence: PMID 25947375

1792. Transport of 1-Myristoylglycerophosphoethanolamine (C14:0 Pe), Vescicular (PE14_HSt1e), EC 3.6.3.44, 3.6.3.1
   1-Myristoylglycerophosphoethanolamine (C14:0 Pe) [extracellular] → 1-Myristoylglycerophosphoethanolamine (C14:0 Pe) [cytosol]
   Evidence: PMID 10856719

1793. Transport of 1-Pentadecanoylglycerophosphoethanolamine (C15:0 Pe) (PE15_HSABCt), EC 3.6.3.1
   ATP [cytosol] + H2O [cytosol] + 1-Pentadecanoylglycerophosphoethanolamine (C15:0 Pe) [cytosol] → ADP [cytosol] + H+ [cytosol] + Pi [cytosol] + 1-Pentadecanoylglycerophosphoethanolamine (C15:0 Pe) [extracellular]
   Genes: ATP11A or ATP11C
   Evidence: PMID 25947375

1794. Transport of 1-Pentadecanoylglycerophosphoethanolamine (C15:0 Pe), Vescicular (PE15_HSt1e), EC 3.6.3.44, 3.6.3.1
   1-Pentadecanoylglycerophosphoethanolamine (C15:0 Pe) [extracellular] → 1-Pentadecanoylglycerophosphoethanolamine (C15:0 Pe) [cytosol]
   Evidence: PMID 10856719

1795. Transport of 1-Hexadecenoylglycerophosphoethanolamine (C16:1 Pe, Delta 9) (PE161_HSABCt), EC 3.6.3.1
   ATP [cytosol] + H2O [cytosol] + 1-Hexadecenoylglycerophosphoethanolamine (C16:1 Pe, Delta 9) [cytosol] → ADP [cytosol] + H+ [cytosol] + Pi [cytosol] + 1-Hexadecenoylglycerophosphoethanolamine (C16:1 Pe, Delta 9) [extracellular]
   Genes: ATP11A or ATP11C
   Evidence: PMID 25947375

1796. Transport of 1-Hexadecenoylglycerophosphoethanolamine (C16:1 Pe, Delta 9), Vescicular (PE161_HSt1e), EC 3.6.3.44, 3.6.3.1
   1-Hexadecenoylglycerophosphoethanolamine (C16:1 Pe, Delta 9) [extracellular] → 1-Hexadecenoylglycerophosphoethanolamine (C16:1 Pe, Delta 9) [cytosol]
   Evidence: PMID 10856719

1797. Transport of 1-Heptadecanoylglycerophosphoethanolamine (C17:0 Pe) (PE17_HSABCt), EC 3.6.3.1
   ATP [cytosol] + H2O [cytosol] + 1-Heptadecanoylglycerophosphoethanolamine (C17:0 Pe) [cytosol] → ADP [cytosol] + H+ [cytosol] + Pi [cytosol] + 1-Heptadecanoylglycerophosphoethanolamine (C17:0 Pe) [extracellular]
   Genes: ATP11A or ATP11C
   Evidence: PMID 25947375

1798. Transport of 1-Heptadecanoylglycerophosphoethanolamine (C17:0 Pe), Vescicular (PE17_HSt1e), EC 3.6.3.44, 3.6.3.1
   1-Heptadecanoylglycerophosphoethanolamine (C17:0 Pe) [extracellular] → 1-Heptadecanoylglycerophosphoethanolamine (C17:0 Pe) [cytosol]
   Evidence: PMID 10856719

1799. 1-Eicosatrienoylglycerophosphoethanolamine (Delta 11, 14, 17), Lpe (20:3) (PE203_HSABCt), EC 3.6.3.1
   ATP [cytosol] + H2O [cytosol] + 1-Eicosatrienoylglycerophosphoethanolamine (Delta 11, 14, 17), Lpe (20:3) [cytosol] → ADP [cytosol] + H+ [cytosol] + Pi [cytosol] + 1-Eicosatrienoylglycerophosphoethanolamine (Delta 11, 14, 17), Lpe (20:3) [extracellular]
   Genes: ATP11A or ATP11C
   Evidence: PMID 25947375

1800. 1-Eicosatrienoylglycerophosphoethanolamine (Delta 11, 14, 17), Lpe (20:3), Vescicular (PE203_HSt1e), EC 3.6.3.44, 3.6.3.1
   1-Eicosatrienoylglycerophosphoethanolamine (Delta 11, 14, 17), Lpe (20:3) [extracellular] → 1-Eicosatrienoylglycerophosphoethanolamine (Delta 11, 14, 17), Lpe (20:3) [cytosol]
   Evidence: PMID 10856719

1801. Transport of 1-Docosahexenoylglyceroethanolamine (Delta 4, 7, 10, 13, 16, 19), Lpe (22:6) (PE226_HSABCt), EC 3.6.3.1
   ATP [cytosol] + H2O [cytosol] + 1-Docosahexenoylglyceroethanolamine (Delta 4, 7, 10, 13, 16, 19), Lpe (22:6) [cytosol] → ADP [cytosol] + H+ [cytosol] + Pi [cytosol] + 1-Docosahexenoylglyceroethanolamine (Delta 4, 7, 10, 13, 16, 19), Lpe (22:6) [extracellular]
   Genes: ATP11A or ATP11C
   Evidence: PMID 25947375

1802. Transport of 1-Docosahexenoylglyceroethanolamine (Delta 4, 7, 10, 13, 16, 19), Lpe (22:6), Vescicular (PE226_HSt1e), EC 3.6.3.44, 3.6.3.1
   1-Docosahexenoylglyceroethanolamine (Delta 4, 7, 10, 13, 16, 19), Lpe (22:6) [extracellular] → 1-Docosahexenoylglyceroethanolamine (Delta 4, 7, 10, 13, 16, 19), Lpe (22:6) [cytosol]
   Evidence: PMID 10856719

1803. Transport of 2-Linoleoylglycerophosphoethanolamine (PE2LINL_HSABCt), EC 3.6.3.1
   ATP [cytosol] + H2O [cytosol] + 2-Linoleoylglycerophosphoethanolamine [cytosol] → ADP [cytosol] + H+ [cytosol] + Pi [cytosol] + 2-Linoleoylglycerophosphoethanolamine [extracellular]
   Genes: ATP11A or ATP11C
   Evidence: PMID 25947375

1804. Transport of 2-Linoleoylglycerophosphoethanolamine, Vescicular (PE2LINL_HSt1e), EC 3.6.3.44, 3.6.3.1
   2-Linoleoylglycerophosphoethanolamine [extracellular] → 2-Linoleoylglycerophosphoethanolamine [cytosol]
   Evidence: PMID 10856719

1805. Transport of 1-Arachidonoyl-Sn-Glycero-3-Phosphoethanolamine (PEAR_HSABCt), EC 3.6.3.1
   ATP [cytosol] + H2O [cytosol] + 1-Arachidonoyl-Sn-Glycero-3-Phosphoethanolamine [cytosol] → ADP [cytosol] + H+ [cytosol] + Pi [cytosol] + 1-Arachidonoyl-Sn-Glycero-3-Phosphoethanolamine [extracellular]
   Genes: ATP11A or ATP11C
   Evidence: PMID 25947375

1806. Transport of 1-Arachidonoyl-Sn-Glycero-3-Phosphoethanolamine, Vescicular (PEAR_HSt1e), EC 3.6.3.44, 3.6.3.1
   1-Arachidonoyl-Sn-Glycero-3-Phosphoethanolamine [extracellular] → 1-Arachidonoyl-Sn-Glycero-3-Phosphoethanolamine [cytosol]
   Evidence: PMID 10856719

1807. Transport of 1-Dihomo-Linolenoylglycerophosphoethanolamine (20:3, Delta 8, 11, 14) (PEDH203_HSABCt), EC 3.6.3.1
   ATP [cytosol] + H2O [cytosol] + 1-Dihomo-Linolenoylglycerophosphoethanolamine (20:3, Delta 8, 11, 14) [cytosol] → ADP [cytosol] + H+ [cytosol] + Pi [cytosol] + 1-Dihomo-Linolenoylglycerophosphoethanolamine (20:3, Delta 8, 11, 14) [extracellular]
   Genes: ATP11A or ATP11C
   Evidence: PMID 25947375

1808. Transport of 1-Dihomo-Linolenoylglycerophosphoethanolamine (20:3, Delta 8, 11, 14), Vescicular (PEDH203_HSt1e), EC 3.6.3.44, 3.6.3.1
   1-Dihomo-Linolenoylglycerophosphoethanolamine (20:3, Delta 8, 11, 14) [extracellular] → 1-Dihomo-Linolenoylglycerophosphoethanolamine (20:3, Delta 8, 11, 14) [cytosol]
   Evidence: PMID 10856719

1809. Transport of 1-Linoleoylglycerophosphoethanolamine (Delta 9, 12) (PELINL_HSABCt), EC 3.6.3.1
   ATP [cytosol] + H2O [cytosol] + 1-Linoleoylglycerophosphoethanolamine (Delta 9,12) [cytosol] → ADP [cytosol] + H+ [cytosol] + Pi [cytosol] + 1-Linoleoylglycerophosphoethanolamine (Delta 9,12) [extracellular]
   Genes: ATP11A or ATP11C
   Evidence: PMID 25947375

1810. Transport of 1-Linoleoylglycerophosphoethanolamine (Delta 9, 12), Vescicular (PELINL_HSt1e), EC 3.6.3.44, 3.6.3.1
   1-Linoleoylglycerophosphoethanolamine (Delta 9,12) [extracellular] → 1-Linoleoylglycerophosphoethanolamine (Delta 9,12) [cytosol]
   Evidence: PMID 10856719

1811. Transport of 1-Palmitoylglycerophosphoethanolamine (PELPALM_HSABCt), EC 3.6.3.1
   ATP [cytosol] + H2O [cytosol] + 1-Palmitoylglycerophosphoethanolamine [cytosol] → ADP [cytosol] + H+ [cytosol] + Pi [cytosol] + 1-Palmitoylglycerophosphoethanolamine [extracellular]
   Genes: ATP11A or ATP11C
   Evidence: PMID 25947375

1812. Transport of 1-Palmitoylglycerophosphoethanolamine, Vescicular (PELPALM_HSt1e), EC 3.6.3.1
   1-Palmitoylglycerophosphoethanolamine [extracellular] → 1-Palmitoylglycerophosphoethanolamine [cytosol]
   Evidence: PMID 10856719

1813. Transport of 1-Oleoylglycerophosphoethanolamine (Delta 9) (PEOLE_HSABCt), EC 3.6.3.1
   ATP [cytosol] + H2O [cytosol] + 1-Oleoylglycerophosphoethanolamine (Delta 9) [cytosol] → ADP [cytosol] + H+ [cytosol] + Pi [cytosol] + 1-Oleoylglycerophosphoethanolamine (Delta 9) [extracellular]
   Genes: ATP11A or ATP11C
   Evidence: PMID 25947375

1814. Transport of 1-Oleoylglycerophosphoethanolamine (Delta 9), Vescicular (PEOLE_HSt1e), EC 3.6.3.1
   1-Oleoylglycerophosphoethanolamine (Delta 9) [extracellular] → 1-Oleoylglycerophosphoethanolamine (Delta 9) [cytosol]
   Evidence: PMID 10856719

1815. Transport of 1-Palmitoylglycerophosphocholine (PEPALM_HSASBCt), EC 3.6.3.44, 3.6.3.1
   ATP [cytosol] + H2O [cytosol] + 1-Palmitoylglycerophosphocholine [cytosol] → ADP [cytosol] + H+ [cytosol] + Pi [cytosol] + 1-Palmitoylglycerophosphocholine [extracellular]
   Genes: ATP8B1 or ATP8B2 or ABCA1
   Evidence: PMID 9070263, 11355874, 25947375

1816. Transport of 1-Palmitoylglycerophosphocholine, Vescicular (PEPALM_HSt1e), EC 3.6.3.44, 3.6.3.1
   1-Palmitoylglycerophosphocholine [extracellular] → 1-Palmitoylglycerophosphocholine [cytosol]
   Evidence: PMID 10856719

1817. Transport of 1-Stearoylglycerophosphoethanolamine (PESTE_HSABCt), EC 3.6.3.1
   ATP [cytosol] + H2O [cytosol] + 1-Stearoylglycerophosphoethanolamine [cytosol] → ADP [cytosol] + H+ [cytosol] + Pi [cytosol] + 1-Stearoylglycerophosphoethanolamine [extracellular]
   Genes: ATP11A or ATP11C
   Evidence: PMID 25947375

1818. Transport of 1-Stearoylglycerophosphoethanolamine, Vescicular (PESTE_HSt1e), EC 3.6.3.1
   1-Stearoylglycerophosphoethanolamine [extracellular] → 1-Stearoylglycerophosphoethanolamine [cytosol]
   Evidence: PMID 10856719

1819. Transport of Sphingomyelin (D18:0/24:1), Active Transport (SPHMYLN180241_hs_ATPt), EC 3.6.3.44
   ATP [cytosol] + H2O [cytosol] + Sm (D18:0/24:1), Sphingomyelin [cytosol] → ADP [cytosol] + H+ [cytosol] + Pi [cytosol] + Sm (D18:0/24:1), Sphingomyelin [extracellular]
   Genes: ABCC1

1820. Transport of Sphingomyelin (D18:0/24:1) Vescicular Transport (SPHMYLN180241_hs_t1), EC 3.6.3.1
   Sm (D18:0/24:1), Sphingomyelin [extracellular] → Sm (D18:0/24:1), Sphingomyelin [cytosol]
   Evidence: PMID 11581500, 10856719

1821. Transport of Sphingomyelin (D18:1/14:0), Active Transport (SPHMYLN18114_hs_ATPt), EC 3.6.3.44
   ATP [cytosol] + H2O [cytosol] + Sm (D18:1/14:0), Sphingomyelin [cytosol] → ADP [cytosol] + H+ [cytosol] + Pi [cytosol] + Sm (D18:1/14:0), Sphingomyelin [extracellular]
   Genes: ABCC1

1822. Transport of Sphingomyelin (D18:1/14:0), Vescicular Transport (SPHMYLN18114_hs_t1), EC 3.6.3.1
   Sm (D18:1/14:0), Sphingomyelin [extracellular] → Sm (D18:1/14:0), Sphingomyelin [cytosol]
   Evidence: PMID 11581500, 10856719

1823. Transport of Sphingomyelin (D18:1/15:0), Active Transport (SPHMYLN18115_hs_ATPt), EC 3.6.3.44
   ATP [cytosol] + H2O [cytosol] + Sm (D18:1/15:0), Sphingomyelin [cytosol] → ADP [cytosol] + H+ [cytosol] + Pi [cytosol] + Sm (D18:1/15:0), Sphingomyelin [extracellular]
   Genes: ABCC1

1824. Transport of Sphingomyelin (D18:1/15:0), Vescicular Transport (SPHMYLN18115_hs_t1), EC 3.6.3.1
   Sm (D18:1/15:0), Sphingomyelin [extracellular] → Sm (D18:1/15:0), Sphingomyelin [cytosol]
   Evidence: PMID 11581500, 10856719

1825. Transport of Sphingomyelin (D18:1/16:0), Active Transport (SPHMYLN18116_hs_ATPt), EC 3.6.3.44
   ATP [cytosol] + H2O [cytosol] + Sm (D18:1/16:0), Sphingomyelin [cytosol] → ADP [cytosol] + H+ [cytosol] + Pi [cytosol] + Sm (D18:1/16:0), Sphingomyelin [extracellular]
   Genes: ABCC1

1826. Transport of Sphingomyelin (D18:1/16:0), Vescicular Transport (SPHMYLN18116_hs_t1), EC 3.6.3.1
   Sm (D18:1/16:0), Sphingomyelin [extracellular] → Sm (D18:1/16:0), Sphingomyelin [cytosol]
   Evidence: PMID 11581500, 10856719

1827. Transport of Sphingomyelin (D18:1/16:1), Active Transport (SPHMYLN181161_hs_ATPt), EC 3.6.3.44
   ATP [cytosol] + H2O [cytosol] + Sm (D18:1/16:1), Sphingomyelin [cytosol] → ADP [cytosol] + H+ [cytosol] + Pi [cytosol] + Sm (D18:1/16:1), Sphingomyelin [extracellular]
   Genes: ABCC1

1828. Transport of Sphingomyelin (D18:1/16:1), Vescicular Transport (SPHMYLN181161_hs_t1), EC 3.6.3.1
   Sm (D18:1/16:1), Sphingomyelin [extracellular] → Sm (D18:1/16:1), Sphingomyelin [cytosol]
   Evidence: PMID 11581500, 10856719

1829. Transport of Sphingomyelin (D18:1/17:0), Active (SPHMYLN18117_hs_ATPt), EC 3.6.3.44
   ATP [cytosol] + H2O [cytosol] + Sm (D18:1/17:0), Sphingomyelin [cytosol] → ADP [cytosol] + H+ [cytosol] + Pi [cytosol] + Sm (D18:1/17:0), Sphingomyelin [extracellular]
   Genes: ABCC1

1830. Transport of Sphingomyelin (D18:1/17:0), Vescicular (SPHMYLN18117_hs_t1), EC 3.6.3.1
   Sm (D18:1/17:0), Sphingomyelin [extracellular] → Sm (D18:1/17:0), Sphingomyelin [cytosol]
   Evidence: PMID 11581500, 10856719

1831. Transport of Sphingomyelin (D18:1/18:0), Active (SPHMYLN18118_hs_ATPt), EC 3.6.3.44
   ATP [cytosol] + H2O [cytosol] + Sm (D18:1/18:0), Sphingomyelin [cytosol] → ADP [cytosol] + H+ [cytosol] + Pi [cytosol] + Sm (D18:1/18:0), Sphingomyelin [extracellular]
   Genes: ABCC1

1832. Transport of Sphingomyelin (D18:1/18:0), Vescicular (SPHMYLN18118_hs_t1)
   Sm (D18:1/18:0), Sphingomyelin [extracellular] → Sm (D18:1/18:0), Sphingomyelin [cytosol]
   Evidence: PMID 11581500, 10856719

1833. Transport of Sphingomyelin (D18:1/18:1), Active (SPHMYLN181181_hs_ATPt), EC 3.6.3.44
   ATP [cytosol] + H2O [cytosol] + Sm (D18:1/18:1), Sphingomyelin [cytosol] → ADP [cytosol] + H+ [cytosol] + Pi [cytosol] + Sm (D18:1/18:1), Sphingomyelin [extracellular]
   Genes: ABCC1

1834. Transport of Sphingomyelin (D18:1/18:1), Vescicular (SPHMYLN181181_hs_t1)
   Sm (D18:1/18:1), Sphingomyelin [extracellular] → Sm (D18:1/18:1), Sphingomyelin [cytosol]
   Evidence: PMID 11581500, 10856719

1835. Transport of Sphingomyelin (D18:1/20:0), Active (SPHMYLN18120_hs_ATPt), EC 3.6.3.44
   ATP [cytosol] + H2O [cytosol] + Sm (D18:1/20:0), Sphingomyelin [cytosol] → ADP [cytosol] + H+ [cytosol] + Pi [cytosol] + Sm (D18:1/20:0), Sphingomyelin [extracellular]
   Genes: ABCC1

1836. Transport of Sphingomyelin (D18:1/20:0), Vescicular (SPHMYLN18120_hs_t1)
   Sm (D18:1/20:0), Sphingomyelin [extracellular] → Sm (D18:1/20:0), Sphingomyelin [cytosol]
   Evidence: PMID 11581500, 10856719

1837. Transport of Sphingomyelin (D18:1/20:1), Active (SPHMYLN181201_hs_ATPt), EC 3.6.3.44
   ATP [cytosol] + H2O [cytosol] + Sm (D18:1/20:1), Sphingomyelin [cytosol] → ADP [cytosol] + H+ [cytosol] + Pi [cytosol] + Sm (D18:1/20:1), Sphingomyelin [extracellular]
   Genes: ABCC1

1838. Transport of Sphingomyelin (D18:1/20:1), Vescicular (SPHMYLN181201_hs_t1)
   Sm (D18:1/20:1), Sphingomyelin [extracellular] → Sm (D18:1/20:1), Sphingomyelin [cytosol]
   Evidence: PMID 11581500, 10856719

1839. Transport of Sphingomyelin (D18:1/21:0), Active (SPHMYLN18121_hs_ATPt), EC 3.6.3.44
   ATP [cytosol] + H2O [cytosol] + Sm (D18:1/21:0), Sphingomyelin [cytosol] → ADP [cytosol] + H+ [cytosol] + Pi [cytosol] + Sm (D18:1/21:0), Sphingomyelin [extracellular]
   Genes: ABCC1

1840. Transport of Sphingomyelin (D18:1/21:0), Vescicular (SPHMYLN18121_hs_t1)
   Sm (D18:1/21:0), Sphingomyelin [extracellular] → Sm (D18:1/21:0), Sphingomyelin [cytosol]
   Evidence: PMID 11581500, 10856719

1841. Transport of Sphingomyelin (D18:1/22:0), Active Transport (SPHMYLN18122_hs_ATPt), EC 3.6.3.44
   ATP [cytosol] + H2O [cytosol] + Sm (D18:1/22:0), Sphingomyelin [cytosol] → ADP [cytosol] + H+ [cytosol] + Pi [cytosol] + Sm (D18:1/22:0), Sphingomyelin [extracellular]
   Genes: ABCC1

1842. Transport of Sphingomyelin (D18:1/22:0), Vescicular Transport (SPHMYLN18122_hs_t1)
   Sm (D18:1/22:0), Sphingomyelin [extracellular] → Sm (D18:1/22:0), Sphingomyelin [cytosol]
   Evidence: PMID 11581500, 10856719

1843. Transport of Sphingomyelin (D18:1/22:1), Active (SPHMYLN181221_hs_ATPt), EC 3.6.3.44
   ATP [cytosol] + H2O [cytosol] + Sm (D18:1/22:1), Sphingomyelin [cytosol] → ADP [cytosol] + H+ [cytosol] + Pi [cytosol] + Sm (D18:1/22:1), Sphingomyelin [extracellular]
   Genes: ABCC1

1844. Transport of Sphingomyelin (D18:1/22:1), Vescicular (SPHMYLN181221_hs_t1)
   Sm (D18:1/22:1), Sphingomyelin [extracellular] → Sm (D18:1/22:1), Sphingomyelin [cytosol]
   Evidence: PMID 11581500, 10856719

1845. Transport of Sphingomyelin (D18:1/23:0), Active (SPHMYLN18123_hs_ATPt), EC 3.6.3.44
   ATP [cytosol] + H2O [cytosol] + Sm (D18:1/23:0), Sphingomyelin [cytosol] → ADP [cytosol] + H+ [cytosol] + Pi [cytosol] + Sm (D18:1/23:0), Sphingomyelin [extracellular]
   Genes: ABCC1

1846. Transport of Sphingomyelin (D18:1/23:0), Vescicular (SPHMYLN18123_hs_t1)
   Sm (D18:1/23:0), Sphingomyelin [extracellular] → Sm (D18:1/23:0), Sphingomyelin [cytosol]
   Evidence: PMID 11581500, 10856719

1847. Transport of Sphingomyelin (D18:0/24:0), Active Transport (SPHMYLN1824_hs_ATPt), EC 3.6.3.44
   ATP [cytosol] + H2O [cytosol] + Sm (D18:0/24:0), Sphingomyelin [cytosol] → ADP [cytosol] + H+ [cytosol] + Pi [cytosol] + Sm (D18:0/24:0), Sphingomyelin [extracellular]
   Genes: ABCC1

1848. Transport of Sphingomyelin (D18:0/24:0), Vescicular Transport (SPHMYLN1824_hs_t1)
   Sm (D18:0/24:0), Sphingomyelin [extracellular] → Sm (D18:0/24:0), Sphingomyelin [cytosol]
   Evidence: PMID 11581500, 10856719

1849. Transport of Sphingomyelin (D18:0/25:0), Active Transport (SPHMYLN1825_hs_ATPt), EC 3.6.3.44
   ATP [cytosol] + H2O [cytosol] + Sm (D18:0/25:0), Sphingomyelin [cytosol] → ADP [cytosol] + H+ [cytosol] + Pi [cytosol] + Sm (D18:0/25:0), Sphingomyelin [extracellular]
   Genes: ABCC1

1850. Transport of Sphingomyelin (D18:0/25:0), Vescicular Transport (SPHMYLN1825_hs_t1)
   Sm (D18:0/25:0), Sphingomyelin [extracellular] → Sm (D18:0/25:0), Sphingomyelin [cytosol]
   Evidence: PMID 11581500, 10856719